# De Novo Triacylglycerol Biosynthesis TG(18:3(6Z,9Z,12Z)/22:0/22:5(7Z,10Z,13Z,16Z,19Z)) (SMP0067031, PW068041)

Organism: Mus musculus
Category: Metabolic

## Reactions
1. NADH + Dihydroxyacetone phosphate + Hydrogen Ion => NAD + Glycerol 3-phosphate; catalyst: Glycerol-3-phosphate dehydrogenase [NAD(+)], cytoplasmic (Gpd1)
2. gamma-Linolenoyl-CoA + Glycerol 3-phosphate => Coenzyme A + LPA(18:3(6Z,9Z,12Z)/0:0); catalyst: Glycerol-3-phosphate acyltransferase 1, mitochondrial (Gpam)
3. Transport: LPA(18:3(6Z,9Z,12Z)/0:0) [Mitochondrial Outer Membrane] => LPA(18:3(6Z,9Z,12Z)/0:0) [Endoplasmic Reticulum Membrane]
4. LPA(18:3(6Z,9Z,12Z)/0:0) + Docosanoyl-CoA => Coenzyme A + PA(18:3(6Z,9Z,12Z)/22:0); catalyst: 1-acyl-sn-glycerol-3-phosphate acyltransferase beta (Agpat2)
5. Water + PA(18:3(6Z,9Z,12Z)/22:0) => DG(18:3(6Z,9Z,12Z)/22:0/0:0) + Phosphate; catalyst: Phosphatidate phosphatase LPIN1 (Lpin1)
6. Clupanodonoyl-CoA + DG(18:3(6Z,9Z,12Z)/22:0/0:0) => Coenzyme A + TG(18:3(6Z,9Z,12Z)/22:0/22:5(7Z,10Z,13Z,16Z,19Z)); catalyst: Diacylglycerol O-acyltransferase 1 (Dgat1)

## Linked pathways
Glycolysis via Dihydroxyacetone phosphate

## Proteins
Diacylglycerol O-acyltransferase 1 (Dgat1, Q9Z2A7); Glycerol-3-phosphate acyltransferase 1, mitochondrial (Gpam, Q61586); Phosphatidate phosphatase LPIN1 (Lpin1, Q91ZP3); 1-acyl-sn-glycerol-3-phosphate acyltransferase beta (Agpat2, Q8K3K7); Glycerol-3-phosphate dehydrogenase [NAD(+)], cytoplasmic (Gpd1, P13707)

## Metabolites
Clupanodonoyl-CoA; Coenzyme A; DG(18:3(6Z,9Z,12Z)/22:0/0:0); Dihydroxyacetone phosphate; Docosanoyl-CoA; Glycerol 3-phosphate; Hydrogen Ion; LPA(18:3(6Z,9Z,12Z)/0:0); NAD; NADH; PA(18:3(6Z,9Z,12Z)/22:0); Phosphate; TG(18:3(6Z,9Z,12Z)/22:0/22:5(7Z,10Z,13Z,16Z,19Z)); Water; gamma-Linolenoyl-CoA

## Description
A triglyceride (TG, triacylglycerol, TAG, or triacylglyceride) is an ester derived from glycerol and three fatty acids. Triglycerides are the main constituents of body fat in humans and other animals, as well as vegetable fat. They are also present in the blood to enable the bidirectional transference of adipose fat and blood glucose from the liver, and are a major component of human skin oils (Wikipedia). De novo biosynthesis of triglycerides is also known as the phosphatidic acid pathway, and it is mainly associated with the liver and adipose tissue. All membrane-localized enzymes are coloured dark green in the image. First, dihydroxyacetone phosphate (or glycerone phosphate) from glycolysis is used by the cytosolic enzyme glycerol-3-phosphate dehydrogenase [NAD(+)] to synthesize sn-glycerol 3-phosphate. Second, the mitochondrial outer membrane enzyme glycerol-3-phosphate acyltransferase esterifies an acyl-group to the sn-1 position of sn-glycerol 3-phosphate to form 1-acyl-sn-glycerol 3-phosphate (lysophosphatidic acid or LPA). The next three steps are localized to the endoplasmic reticulum membrane. The enzyme 1-acyl-sn-glycerol-3-phosphate acyltransferase converts LPA into phosphatidic acid (1,2-diacyl-sn-glycerol 3-phosphate) by esterifying an acyl-group to the sn-2 position of the glycerol backbone. Next, magnesium-dependent phosphatidate phosphatase catalyzes the conversion of phosphatidic acid into diacylglycerol. Last, the enzyme diacylglycerol O-acyltransferase synthesizes triacylglycerol from diacylglycerol and a fatty acyl-CoA.